# Sulfur relay system - Microbulbifer sp. A4B17
KEGG pathway mii04122
Organism: Microbulbifer sp. A4B17 (Prokaryotes > Bacteria > other Gammaproteobacteria > Microbulbifer)
Derived from the reference map by orthology, which does not show that the pathway is active here.
Class: Genetic Information Processing > Folding, sorting and degradation

Ubiquitin and ubiquitin-like proteins (Ubls) are signalling messengers that control many cellular functions, such as cell proliferation, apoptosis, and DNA repair. It is suggested that Ub-protein modification evolved from prokaryotic sulfurtransfer systems. Molybdenum cofactor (Moco) and thiamin are sulfur-containing cofactors whose biosynthesis includes a key sulfur transfer step that uses unique sulfur carrier proteins, MoaD and ThiS. Ubiquitin, MoaD, and ThiS are all structurally related proteins whose C-termini are activated through adenylation by homologous E1-like enzymes. s2T biosynthesis may share similar chemistry with Moco and thiamin synthesis. In Saccharomyces cerevisiae, Urm1 and Uba4 function as part of a ubl protein conjugation system, though they have sequence homology to bacterial sulfur-transfer enzymes and the ability to function in sulfur transfer.

Interactions and regulation (reference wiring, genes placed by orthology)
* Key: -> activation, -| inhibition, => induced expression, =| repressed expression, --- binding, -+- dissociation, ..> indirect effect, -/- lost interaction, ... state change.
* BTJ40_04570 [iscS] -> BTJ40_01370 [TST]/BTJ40_13025 [TST]
* BTJ40_04570 [iscS] -> BTJ40_03770 [tusA]/BTJ40_07785 [tusA]
* BTJ40_03770 [tusA]/BTJ40_07785 [tusA] -> BTJ40_13495 [tusD]
* BTJ40_13495 [tusD] -> tusC; BTJ40_13510 [tusE]
* BTJ40_13510 [tusE] -> BTJ40_10080 [mnmA] (binding/association)
* moaD -> BTJ40_00925 [MOCS2B]
* dsrH -> tusC
* BTJ40_04570 [iscS] -> BTJ40_20885 [thiI]
* BTJ40_20885 [thiI] --- BTJ40_16205 [thiF]
* thiS -> BTJ40_16205 [thiF]

Genes
* BTJ40_04570: IscS subfamily cysteine desulfurase [K04487; EC 2.8.1.7]
* BTJ40_01370: thiosulfate sulfurtransferase [K01011; EC 2.8.1.1, 2.8.1.2]
* BTJ40_13025: sulfurtransferase [K01011; EC 2.8.1.1, 2.8.1.2]
* BTJ40_03770: sulfurtransferase TusA family protein [K04085; EC 2.8.1.-]
* BTJ40_07785: sulfurtransferase TusA [K04085; EC 2.8.1.-]
* dsrH (BTJ40_13505): sulfurtransferase complex subunit TusB [K07237]
* tusC (BTJ40_13500): sulfurtransferase complex subunit TusC [K07236]
* BTJ40_13495: sulfurtransferase complex subunit TusD [K07235; EC 2.8.1.-]
* BTJ40_13510: sulfurtransferase TusE [K11179; EC 2.8.1.-]
* BTJ40_10080: tRNA 2-thiouridine(34) synthase MnmA [K00566; EC 2.8.1.13]
* BTJ40_00925: molybdopterin synthase catalytic subunit MoaE [K03635; EC 2.8.1.12]
* BTJ40_00900: GTP 3',8-cyclase MoaA [K03639; EC 4.1.99.22]
* moaD (BTJ40_00920): molybdopterin converting factor subunit 1 [K03636]
* moaC (BTJ40_00915): cyclic pyranopterin monophosphate synthase MoaC [K03637; EC 4.6.1.17]
* moaB (BTJ40_00910): molybdenum cofactor biosynthesis protein B [K03638; EC 2.7.7.75]
* BTJ40_20885: tRNA 4-thiouridine(8) synthase ThiI [K03151; EC 2.8.1.4]
* thiS (BTJ40_16220): thiamine biosynthesis protein ThiS [K03154]
* BTJ40_16205: thiamine biosynthesis protein [K03148; EC 2.7.7.73]
